One subsystem of LPlantarum (Anna-cell/mimeco), a genome-scale metabolic model of an organism or community that the file does not name: 38 reactions and 21 genes.

1. ATP:D-glucose 6-phosphotransferase, EC 2.7.1.1, 2.7.1.2
   D-Glucose + ATP -> H+ + ADP + D-glucose-6-phosphate  (cytosol)
   Genes: WP_003644304.1

2. D-glucose-6-phosphate aldose-ketose-isomerase, EC 5.3.1.9
   D-glucose-6-phosphate <-> D-fructose-6-phosphate  (cytosol)
   Genes: WP_068874296.1

3. D-Fructose 6-phosphate:D-glyceraldehyde-3-phosphate glycolaldehyde transferase, EC 2.2.1.1
   D-fructose-6-phosphate + Glyceraldehyde3-phosphate <-> D-Xylulose5-phosphate + D-Erythrose4-phosphate  (cytosol)
   Genes: WP_013356049.1 or WP_022638291.1

4. D-Ribulose-5-phosphate 3-epimerase, EC 5.1.3.1
   D-Ribulose5-phosphate <-> D-Xylulose5-phosphate  (cytosol)
   Genes: WP_003640370.1

5. D-Xylulose 5-phosphate D-glyceraldehyde-3-phosphate-lyase (adding phosphate; acetyl-phosphate-forming), EC 4.1.2.9
   Phosphate + D-Xylulose5-phosphate -> H2O + Acetylphosphate + Glyceraldehyde3-phosphate  (cytosol)
   Genes: WP_011101870.1 or WP_022638143.1

6. D-Glyceraldehyde-3-phosphate:NAD+ oxidoreductase(phosphorylating), EC 1.2.1.12
   Phosphate + NAD + Glyceraldehyde3-phosphate <-> H+ + NADH + 1,3-Bisphospho-D-glycerate  (cytosol)
   Genes: WP_003643974.1

7. ATP:3-phospho-D-glycerate 1-phosphotransferase, EC 2.7.2.3
   ATP + 3-Phosphoglycerate <-> ADP + 1,3-Bisphospho-D-glycerate  (cytosol)
   Genes: WP_003641045.1

8. Sedoheptulose-7-phosphate:D-glyceraldehyde-3-phosphate glycolaldehyde transferase, EC 2.2.1.1
   Glyceraldehyde3-phosphate + Sedoheptulose7-phosphate <-> ribose-5-phosphate + D-Xylulose5-phosphate  (cytosol)
   Genes: WP_013356049.1 or WP_022638291.1

9. D-ribose-5-phosphate aldose-ketose-isomerase, EC 5.3.1.6
   ribose-5-phosphate <-> D-Ribulose5-phosphate  (cytosol)
   Genes: WP_003640926.1

10. D-ribose-5-phosphate aldose-ketose-isomerase, EC 5.3.1.6
   alpha-D-Ribose 5-phosphate <-> D-Ribulose5-phosphate  (cytosol)
   Genes: WP_003640926.1

11. sedoheptulose-7-phosphate:D-glyceraldehyde-3-phosphate glycolaldehydetransferase, EC 2.2.1.1
   ribose-5-phosphate + Aminofructose 6-phosphate <-> Sedoheptulose7-phosphate + Iminoerythrose 4-phosphate  (cytosol)
   Genes: WP_013356049.1 or WP_022638291.1

12. sedoheptulose-7-phosphate:D-glyceraldehyde-3-phosphate glyceronetransferase, EC 2.2.1.2
   Glyceraldehyde3-phosphate + Sedoheptulose7-phosphate <-> D-fructose-6-phosphate + D-Erythrose4-phosphate  (cytosol)
   Genes: WP_003642901.1

13. beta-D-Glucose 6-phosphate ketol-isomerase, EC 5.3.1.9
   beta-D-Glucose 6-phosphate <-> D-fructose-6-phosphate  (cytosol)
   Genes: WP_068874296.1

14. beta-D-Fructose 6-phosphate:D-glyceraldehyde-3-phosphate glycolaldehyde transferase, EC 2.2.1.1
   Glyceraldehyde3-phosphate + 6-O-phosphonato-beta-D-fructofuranose <-> D-Xylulose5-phosphate + D-Erythrose4-phosphate  (cytosol)
   Genes: WP_013356049.1 or WP_022638291.1

15. D-xylulose-5-phosphate:thiamin diphosphate glycolaldehydetransferase, EC 2.2.1.1
   TPP + D-Xylulose5-phosphate <-> Glyceraldehyde3-phosphate + 2-(1,2-Dihydroxyethyl)-TPP  (cytosol)
   Genes: WP_013356049.1 or WP_022638291.1

16. Sedoheptulose-7-phosphate:D-glyceraldehyde-3-phosphate glycolaldehyde transferase, EC 2.2.1.1
   Glyceraldehyde3-phosphate + Sedoheptulose7-phosphate <-> D-Xylulose5-phosphate + alpha-D-Ribose 5-phosphate  (cytosol)
   Genes: WP_013356049.1 or WP_022638291.1

17. sedoheptulose-7-phosphate:D-glyceraldehyde-3-phosphate glycolaldehydetransferase, EC 2.2.1.1
   Aminofructose 6-phosphate + alpha-D-Ribose 5-phosphate <-> Sedoheptulose7-phosphate + Iminoerythrose 4-phosphate  (cytosol)
   Genes: WP_013356049.1 or WP_022638291.1

18. D-Sedoheptulose-7-phosphate:thiamin diphosphate glycolaldehydetransferase, EC 2.2.1.1
   TPP + Sedoheptulose7-phosphate <-> ribose-5-phosphate + 2-(1,2-Dihydroxyethyl)-TPP  (cytosol)
   Genes: WP_013356049.1 or WP_022638291.1

19. D-Sedoheptulose-7-phosphate:thiamin diphosphate glycolaldehydetransferase, EC 2.2.1.1
   TPP + Sedoheptulose7-phosphate <-> 2-(1,2-Dihydroxyethyl)-TPP + alpha-D-Ribose 5-phosphate  (cytosol)
   Genes: WP_013356049.1 or WP_022638291.1

20. ATP:acetate phosphotransferase, EC 2.7.2.1
   ATP + Acetate <-> ADP + Acetylphosphate  (cytosol)
   Genes: WP_003645437.1 or WP_013355125.1 or WP_013355156.1

21. alpha-D-Glucose 6-phosphate ketol-isomerase, EC 5.3.1.9
   D-glucose-6-phosphate <-> beta-D-Glucose 6-phosphate  (cytosol)
   Genes: WP_068874296.1

22. 2-phospho-D-glycerate hydro-lyase (phosphoenolpyruvate-forming), EC 4.2.1.11
   2-Phospho-D-glycerate <-> H2O + Phosphoenolpyruvate  (cytosol)
   Genes: WP_003643976.1 or WP_013355578.1

23. ATP:pyruvate 2-O-phosphotransferase, EC 2.7.1.40
   H+ + ADP + Phosphoenolpyruvate -> Pyruvate + ATP  (cytosol)
   Genes: WP_003640603.1

24. (S)-Lactate:NAD+ oxidoreductase, EC 1.1.1.27
   NAD + L-Lactate <-> H+ + Pyruvate + NADH  (cytosol)
   Genes: WP_003642078.1 or WP_003644108.1

25. GTP:pyruvate 2-O-phosphotransferase, EC 2.7.1.40
   H+ + Phosphoenolpyruvate + GDP -> Pyruvate + GTP  (cytosol)
   Genes: WP_003640603.1

26. CTP:pyruvate 2-O-phosphotransferase, EC 2.7.1.40
   H+ + Phosphoenolpyruvate + CDP -> Pyruvate + CTP  (cytosol)
   Genes: WP_003640603.1

27. UTP:pyruvate 2-O-phosphotransferase, EC 2.7.1.40
   H+ + UDP + Phosphoenolpyruvate -> Pyruvate + UTP  (cytosol)
   Genes: WP_003640603.1

28. ITP:pyruvate 2-O-phosphotransferase, EC 2.7.1.40
   H+ + Phosphoenolpyruvate + IDP -> Pyruvate + ITP  (cytosol)
   Genes: WP_003640603.1

29. dATP:pyruvate 2-O-phosphotransferase, EC 2.7.1.40
   H+ + Phosphoenolpyruvate + dADP -> Pyruvate + dATP  (cytosol)
   Genes: WP_003640603.1

30. dGTP:pyruvate 2-O-phosphotransferase, EC 2.7.1.40
   H+ + Phosphoenolpyruvate + dGDP -> Pyruvate + dGTP  (cytosol)
   Genes: WP_003640603.1

31. NTP:pyruvate O2-phosphotransferase, EC 2.7.1.40
   H+ + Phosphoenolpyruvate + NDP -> Pyruvate + NTP  (cytosol)
   Genes: WP_003640603.1

32. 2-Phospho-D-glycerate 2,3-phosphomutase, EC 5.4.2.11, 3.1.3.13
   2-Phospho-D-glycerate <-> 3-Phosphoglycerate  (cytosol)
   Genes: WP_003640923.1 or WP_003642405.1

33. ATP:beta-D-glucose 6-phosphotransferase, EC 2.7.1.1, 2.7.1.2
   beta-D-Glucose + ATP -> H+ + ADP + beta-D-Glucose 6-phosphate  (cytosol)
   Genes: WP_003644304.1

34. 3-Mercaptolactate:NAD+ oxidoreductase, EC 1.1.1.27
   NAD + 3-Mercaptolactate <-> H+ + NADH + Mercaptopyruvate  (cytosol)
   Genes: WP_003642078.1 or WP_003644108.1

35. 3-Phospho-D-erythronate hydro-lyase, EC 4.2.1.11
   3-Phospho-D-erythronate <-> H2O + Phosphoenol-4-deoxy-3-tetrulosonate  (cytosol)
   Genes: WP_003643976.1 or WP_013355578.1

36. ATP:alpha-D-glucose 6-phosphotransferase, EC 2.7.1.1, 2.7.1.2
   ATP + ALPHA-D-GLUCOSE -> H+ + ADP + 6-O-phosphonato-alpha-D-glucopyranose  (cytosol)
   Genes: WP_003644304.1

37. alpha-D-Glucose 6-phosphate ketol-isomerase, EC 5.3.1.9
   6-O-phosphonato-alpha-D-glucopyranose <-> 6-O-phosphonato-beta-D-fructofuranose  (cytosol)
   Genes: WP_068874296.1

38. Ribulose Phosphate 3 Epimerase, EC 5.1.3.1
   L-ribulose-5-phosphate <-> L-Xylulose 5-phosphate  (cytosol)
   Genes: WP_003640370.1

Subsystem: Bifidobacterium shunt